699034.5 (emmamglass/PATHGENN): Citrate cycle (TCA cycle)
Organism: Clostridioides difficile BI1
6 reactions and 7 genes.
The model file names no subsystems; reactions are grouped by the subsystem or pathway that their identifiers have in BiGG, VMH, KEGG or MetaCyc, so a group may be only a fragment of its pathway.
Gene identifiers with a prefix, such as cdf:CD630_00210, appear to be sequence matches in KEGG and can belong to other species.

1. Pyruvic Carboxylase (rxn28116_c), EC 6.4.1.1
   ATP + Pyruvate + H2CO3 → ADP + Phosphate + Oxaloacetate + H+  (cytosol)
   Genes: cdf:CD630_00210

2. Aconitate Hydratase (rxn33231_c), EC 4.2.1.3, 4.2.1.4
   Citrate ⇌ H2O + cis-Aconitate  (cytosol)
   Genes: cdc:CD196_0782

3. Aconitate Hydratase, Cytoplasmic, Putative / Citrate Hydro-Lyase/Aconitase, Putative (rxn34304_c), EC 4.2.1.3
   cis-Aconitate + H2O ⇌ Isocitrate  (cytosol)
   Genes: cdc:CD196_0782

4. Isocitrate dehydrogenase (NAD+) (rxn30141_c), EC 1.1.1.286, 1.1.1.41
   NAD + Isocitrate → NADH + CO2 + 2-Oxoglutarate  (cytosol)
   Genes: cdc:CD196_0783

5. Fumarate Hydratase (rxn33856_c), EC 4.2.1.2
   L-Malate ⇌ H2O + Fumarate  (cytosol)
   Genes: cdf:CD630_10030 or cdf:CD630_10040

6. Complex_II (rxn30643_c), EC 1.3.5.1
   Succinate + Q ⇌ QH2 + Fumarate  (cytosol)
   Genes: gfe:Gferi_05280 or abae:CL176_02520